The Consensus Genome-Scale Metabolic Model of Yeast (hongzhonglu/digital_cell_course): Biosynthesis of unsaturated fatty acids
Organism: Saccharomyces cerevisiae S288C
32 reactions and 6 genes.

1. peroxisomal acyl-CoA thioesterase, EC 3.1.2.2
   decanoyl-CoA + H2O -> CoA + decanoate + H+  (peroxisome)
   Genes: TES1
   Evidence: PMID 10092594

2. peroxisomal acyl-CoA thioesterase, EC 3.1.2.2
   H2O + lauroyl-CoA -> CoA + H+ + laurate  (peroxisome)
   Genes: TES1
   Evidence: PMID 10092594

3. peroxisomal acyl-CoA thioesterase, EC 3.1.2.2
   H2O + palmitoyl-CoA -> CoA + H+ + palmitate  (peroxisome)
   Genes: TES1
   Evidence: PMID 10092594

4. peroxisomal acyl-CoA thioesterase, EC 3.1.2.2
   H2O + myristoyl-CoA -> CoA + H+ + myristate  (peroxisome)
   Genes: TES1
   Evidence: PMID 10092594

5. peroxisomal acyl-CoA thioesterase, EC 3.1.2.2
   H2O + stearoyl-CoA -> CoA + H+ + stearate  (peroxisome)
   Genes: TES1
   Evidence: PMID 10092594

6. peroxisomal acyl-CoA thioesterase, EC 3.1.2.2
   H2O + octanoyl-CoA -> CoA + H+ + octanoate  (peroxisome)
   Genes: TES1
   Evidence: PMID 10092594

7. enoyl-ACP reductase (butanoyl-ACP), EC 1.3.1.104
   H+ + NADPH + trans-but-2-enoyl-ACP -> NADP(+) + butanoyl-ACP  (mitochondrion)
   Genes: ETR1
   Evidence: PMID 11509667

8. enoyl-ACP reductase (hexanoyl-ACP), EC 1.3.1.104
   H+ + NADPH + trans-hex-2-enoyl-ACP -> NADP(+) + hexanoyl-ACP  (mitochondrion)
   Genes: ETR1
   Evidence: PMID 11509667

9. enoyl-ACP reductase (octanoyl-ACP), EC 1.3.1.104
   H+ + NADPH + trans-oct-2-enoyl-ACP -> NADP(+) + octanoyl-ACP  (mitochondrion)
   Genes: ETR1
   Evidence: PMID 11509667

10. elongase I (3-oxotetradecanoyl-CoA), EC 2.3.1.199
   lauroyl-CoA + malonyl-CoA + H+ -> CO2 + CoA + 3-oxotetradecanoyl-CoA  (endoplasmic reticulum membrane)
   Genes: ELO1
   Evidence: PMID 22345606

11. B-ketoacyl-CoA reductase ((S)-3-hydroxytetradecanoyl-CoA), EC 1.1.1.330
   H+ + 3-oxotetradecanoyl-CoA + NADPH -> NADP(+) + (S)-3-hydroxytetradecanoyl-CoA  (endoplasmic reticulum membrane)
   Genes: IFA38
   Evidence: PMID 22345606

12. B-ketoacyl-CoA reductase (3-hydroxyoctadecanoyl-CoA), EC 1.1.1.330
   H+ + 3-oxooctadecanoyl-CoA + NADPH -> NADP(+) + 3-hydroxyoctadecanoyl-CoA  (endoplasmic reticulum membrane)
   Genes: IFA38
   Evidence: PMID 22345606

13. B-ketoacyl-CoA reductase (3-hydroxyicosanoyl-CoA), EC 1.1.1.330
   H+ + 3-oxoicosanoyl-CoA + NADPH -> NADP(+) + 3-hydroxyicosanoyl-CoA  (endoplasmic reticulum membrane)
   Genes: IFA38
   Evidence: PMID 22345606

14. B-ketoacyl-CoA reductase (3-hydroxydocosanoyl-CoA), EC 1.1.1.330
   H+ + 3-oxodocosanoyl-CoA + NADPH -> NADP(+) + 3-hydroxydocosanoyl-CoA  (endoplasmic reticulum membrane)
   Genes: IFA38
   Evidence: PMID 22345606

15. B-ketoacyl-CoA reductase (3-hydroxytetracosanoyl-CoA), EC 1.1.1.330
   H+ + 3-oxotetracosanoyl-CoA + NADPH -> NADP(+) + 3-hydroxytetracosanoyl-CoA  (endoplasmic reticulum membrane)
   Genes: IFA38
   Evidence: PMID 22345606
   Note: MetaNetX ID curated (PR #220)

16. B-ketoacyl-CoA reductase ((S)-3-hydroxyhexacosanoyl-CoA), EC 1.1.1.330
   H+ + 3-oxohexacosanoyl-CoA + NADPH -> NADP(+) + (S)-3-hydroxyhexacosanoyl-CoA  (endoplasmic reticulum membrane)
   Genes: IFA38
   Evidence: PMID 22345606

17. trans-2-enoyl-CoA reductase (n-C14:0CoA), EC 1.3.1.93
   H+ + NADPH + trans-tetradec-2-enoyl-CoA -> myristoyl-CoA + NADP(+)  (endoplasmic reticulum membrane)
   Genes: TSC13
   Evidence: PMID 22345606

18. elongase I (3-oxopalmitoyl-CoA), EC 2.3.1.199
   malonyl-CoA + H+ + myristoyl-CoA -> CO2 + CoA + 3-oxopalmitoyl-CoA  (endoplasmic reticulum membrane)
   Genes: ELO1
   Evidence: PMID 22345606

19. B-ketoacyl-CoA reductase ((S)-3-hydroxypalmitoyl-CoA), EC 1.1.1.330
   H+ + 3-oxopalmitoyl-CoA + NADPH -> NADP(+) + (S)-3-hydroxypalmitoyl-CoA  (endoplasmic reticulum membrane)
   Genes: IFA38
   Evidence: PMID 22345606

20. trans-2-enoyl-CoA reductase (n-C16:0CoA), EC 1.3.1.93
   H+ + NADPH + trans-hexadec-2-enoyl-CoA -> palmitoyl-CoA + NADP(+)  (endoplasmic reticulum membrane)
   Genes: TSC13
   Evidence: PMID 22345606

21. palmitoyl-CoA desaturase (n-C16:0CoA -> n-C16:1CoA), ER membrane, EC 1.14.19.1
   H+ + palmitoyl-CoA + oxygen + NADH -> 2 H2O + palmitoleoyl-CoA(4-) + NAD  (endoplasmic reticulum membrane)
   Genes: OLE1
   Evidence: PMID 22345606

22. trans-2-enoyl-CoA reductase (n-C18:0CoA), EC 1.3.1.93
   H+ + NADPH + trans-octadec-2-enoyl-CoA -> stearoyl-CoA + NADP(+)  (endoplasmic reticulum membrane)
   Genes: TSC13
   Evidence: PMID 22345606

23. stearoyl-CoA desaturase (n-C18:0CoA -> n-C18:1CoA), ER membrane, EC 1.14.19.1
   H+ + stearoyl-CoA + oxygen + NADH -> 2 H2O + NAD + oleoyl-CoA  (endoplasmic reticulum membrane)
   Genes: OLE1
   Evidence: PMID 22345606

24. trans-2-enoyl-CoA reductase (n-C20:0CoA), EC 1.3.1.93
   H+ + NADPH + trans-icos-2-enoyl-CoA -> icosanoyl-CoA + NADP(+)  (endoplasmic reticulum membrane)
   Genes: TSC13
   Evidence: PMID 22345606

25. trans-2-enoyl-CoA reductase (n-C22:0CoA), EC 1.3.1.93
   H+ + NADPH + trans-docos-2-enoyl-CoA -> docosanoyl-CoA + NADP(+)  (endoplasmic reticulum membrane)
   Genes: TSC13
   Evidence: PMID 22345606

26. trans-2-enoyl-CoA reductase (n-C24:0CoA), EC 1.3.1.93
   H+ + NADPH + trans-tetracos-2-enoyl-CoA -> tetracosanoyl-CoA + NADP(+)  (endoplasmic reticulum membrane)
   Genes: TSC13
   Evidence: PMID 22345606

27. trans-2-enoyl-CoA reductase (n-C26:0CoA), EC 1.3.1.93
   H+ + NADPH + trans-hexacos-2-enoyl-CoA -> NADP(+) + hexacosanoyl-CoA  (endoplasmic reticulum membrane)
   Genes: TSC13
   Evidence: PMID 22345606

28. peroxisomal acyl-CoA thioesterase (4:0), EC 3.1.2.2
   H2O + butanoyl-CoA -> CoA + 5 H+ + butyrate  (peroxisome)
   Genes: TES1
   Evidence: PMID 16490786
   Note: model.S(608,926) curated (PR #222)

29. peroxisomal acyl-CoA thioesterase (6:0), EC 3.1.2.2
   H2O + hexanoyl-CoA -> CoA + 5 H+ + hexanoate  (peroxisome)
   Genes: TES1
   Evidence: PMID 16490786
   Note: model.S(608,927) curated (PR #222)

30. peroxisomal acyl-CoA thioesterase (16:1), EC 3.1.2.2
   H2O + palmitoleoyl-CoA(4-) -> CoA + H+ + palmitoleate  (peroxisome)
   Genes: TES1
   Evidence: PMID 16490786

31. peroxisomal acyl-CoA thioesterase (18:1), EC 3.1.2.2
   H2O + oleoyl-CoA -> CoA + H+ + oleate  (peroxisome)
   Genes: TES1
   Evidence: PMID 16490786

32. palmitoyl-CoA hydrolase, EC 3.1.2.-, 3.1.2.2
   H2O + trans-2,cis-9-octadecadienoyl-CoA -> CoA + H+ + (9Z,12Z)-octadecadienoate  (cytoplasm)
   Note: metabolites observed in metabolomics data (PR #156)

Genes: TES1, ETR1, ELO1, IFA38, TSC13, OLE1